model_modified (SysBioChalmers/EnzymeConstrained_humanModels), a genome-scale metabolic model of Homo sapiens: subsystems with one or two reactions

Nitrogen metabolism
- CO2 + H2O <=> carbonate in the extracellular. HMR_5407 (EC 4.2.1.1), encoded by CA12 or CA2 or CA9 or NAE1 or CA5B or CA13. PMID 10938543, 11493685, 12713833, 12747791, 14640555, 17259996, 17504134, 17826101, 7011879, 7672338.

Fatty acid desaturation (odd-chain)
- H+ + heptadecanoyl-CoA + NADPH + O2 => (10Z)-heptadecenoyl-CoA + 2 H2O + NADP+ in the cytosol. Stearoyl Coenzyme A 9-Desaturase (EC 1.14.19.1), encoded by SCD.
- H+ + heptadecanoyl-CoA + NADPH + O2 => 9-heptadecenoyl-CoA + 2 H2O + NADP+ in the cytosol. Stearoyl Coenzyme A 9-Desaturase (EC 1.14.19.1), encoded by SCD.

Heme synthesis
- 3 O2 + 2 protoporphyrinogen IX => 6 H2O + 2 protoporphyrin in the mitochondria. Protoporphyrinogen Oxidase, Mitochondrial (EC 1.3.3.4), encoded by PPOX. PMID 8771201.
- Fe2+ + protoporphyrin => 2 H+ + heme in the mitochondria. Ferrochelatase, Mitochondrial (EC 4.99.1.1), encoded by FECH. PMID 7983009.

Heme degradation
- 5 H+ + heme + 3 NADPH + 3 O2 => biliverdin + CO + Fe2+ + 3 H2O + 3 NADP+ in the cytosol. Heme Oxygenase 1 (EC 1.14.99.3), encoded by HMOX1 or HMOX2. PMID 16356137.

Triacylglycerol synthesis
- 1-acylglycerol-3P-LD-TG1 pool + H2O => glycerol + H+ + R Total 2 Position in the cytosol. Lipase (EC 3.1.1.23), encoded by MGLL. PMID 9495531.

Phenylalanine metabolism
- AKG + phenylalanine <=> glutamate + phenylpyruvate in the mitochondria. Phenylalanine Transaminase, Mitochondrial (EC 2.6.1.58), encoded by GOT2.

CoA synthesis
- ATP + cysteine + D-4-phosphopantothenate => (R)-4-phosphopantothenoyl-cysteine + AMP + H+ + PPi in the cytosol. Phosphopantothenate-Cysteine Ligase (EC 3.1.3.4), encoded by PPCS.

Beta oxidation of odd-chain fatty acids (peroxisomal)
- 10 CoA + 10 H2O + 10 NAD+ + 10 O2 + tricosanoyl-CoA => 10 acetyl-CoA + 10 H+ + 10 H2O2 + 10 NADH + propanoyl-CoA in the peroxisome. HMR 3056, no gene assigned. PMID 16756494.